Nicotinate and nicotinamide metabolism in Acinetobacter baumannii AYE
Subsystem of Acinetobacter baumannii AYE_GCF_000069245.1.seed (wupeng1998/PEAR), a genome-scale metabolic model of Acinetobacter baumannii AYE. It holds 15 reactions and 17 genes.
The model file names no subsystems; reactions are grouped by the subsystem or pathway that their identifiers have in BiGG, VMH, KEGG or MetaCyc, so a group may be only a fragment of its pathway.

1. NAD+ phosphohydrolase (rxn00076_c0), EC 3.6.1.22, 3.6.1.9
   H2O + NAD → AMP + 2 H+ + Nicotinamide ribonucleotide  (cytosol)
   Genes: nudC [WP_001292948.1]

2. Nicotinamide ribonucleotide phosphohydrolase (rxn01670_c0), EC 3.1.3.5
   H2O + Nicotinamide ribonucleotide → Phosphate + N-Ribosylnicotinamide  (cytosol)
   Genes: WP_031944369.1 or surE [WP_001023216.1]

3. nicotinamide-D-ribonucleotide:diphosphate phospho-alpha-D-ribosyltransferase (rxn00941_c0), EC 2.4.2.12
   PPi + Nicotinamide ribonucleotide ⇌ PRPP + Nicotinamide  (cytosol)
   Genes: WP_000152982.1

4. Nicotinate-nucleotide:pyrophosphate phosphoribosyltransferase (carboxylating) (rxn02402_c0), EC 2.4.2.19
   H+ + PRPP + Quinolinate → CO2 + PPi + Nicotinate ribonucleotide  (cytosol)
   Genes: WP_000026926.1

5. Nicotinate D-ribonucleotide phosphohydrolase (rxn02400_c0), EC 3.1.3.5
   H2O + Nicotinate ribonucleotide → Phosphate + Nicotinate D-ribonucleoside  (cytosol)
   Genes: WP_031944369.1 or surE [WP_001023216.1] or WP_001279275.1

6. Nicotinate D-ribonucleotide:diphosphate phosphoribosyltransferase (rxn01265_c0), EC 2.4.2.11
   PPi + Nicotinate ribonucleotide ⇌ PRPP + Niacin  (cytosol)
   Genes: pncB [WP_000074557.1]

7. nicotinic acid mononucleotide pyrophosphorylase (rxn08981_c0), EC 2.4.2.11, 6.3.4.21
   H2O + ATP + PRPP + Niacin → ADP + Phosphate + PPi + H+ + Nicotinate ribonucleotide  (cytosol)
   Genes: pncB [WP_000074557.1]

8. ATP:nicotinamide-nucleotide adenylyltransferase (rxn02155_c0), EC 2.7.7.1, 2.7.7.18
   ATP + Nicotinate ribonucleotide → PPi + Deamido-NAD  (cytosol)

9. deamido-NAD+:ammonia ligase (AMP-forming) (rxn00138_c0), EC 6.3.1.5, 6.3.5.1
   ATP + NH3 + Deamido-NAD → NAD + PPi + AMP + 2 H+  (cytosol)
   Genes: FQU82_RS04455 [WP_000834616.1]

10. Nicotinamide amidohydrolase (rxn00938_c0), EC 3.5.1.19, 3.5.1.4
   H2O + Nicotinamide → NH3 + Niacin  (cytosol)
   Genes: pncA [WP_001985076.1]

11. ATP:nicotinamide-nucleotide adenylyltransferase (rxn00105_c0), EC 2.7.7.1, 2.7.7.18
   ATP + Nicotinamide ribonucleotide → NAD + PPi  (cytosol)
   Genes: FQU82_RS14850 [WP_001991184.1]

12. NADPH:NAD+ oxidoreductase (B-specific) (rxn00083_c0), EC 1.6.1.1, 1.6.1.2, 1.6.1.3
   NAD + NADPH ⇌ NADH + NADP  (cytosol)
   Genes: WP_000394405.1 or sthA [WP_001137505.1] or FQU82_RS03240 [WP_001165468.1] or FQU82_RS03245 [WP_000230434.1]

13. ATP:NAD+ 2'-phosphotransferase (rxn00077_c0), EC 2.7.1.23
   ATP + NAD → NADP + ADP + H+  (cytosol)
   Genes: FQU82_RS13260 [WP_001167242.1]

14. L-aspartate:oxygen oxidoreductase (rxn00338_c0), EC 1.4.3.16
   O2 + L-Aspartate → H2O2 + H+ + Iminoaspartate  (cytosol)
   Genes: WP_000367533.1

15. glycerone phosphate:iminosuccinate alkyltransferase (cyclizing) (rxn02988_c0), EC 2.5.1.72
   Glycerone-phosphate + Iminoaspartate → 2 H2O + Phosphate + Quinolinate  (cytosol)
   Genes: WP_001278262.1